# De Novo Triacylglycerol Biosynthesis TG(16:0/20:4(5Z,8Z,11Z,14Z)/20:4(8Z,11Z,14Z,17Z)) (SMP0018016, PW018891)

Organism: Homo sapiens
Category: Metabolic

## Summary
A triglyceride (TG, triacylglycerol, TAG, or triacylglyceride) is an ester derived from glycerol and three fatty acids. Triglycerides are the main constituents of body fat in humans and other animals, as well as vegetable fat. They are also present in the blood to enable the bidirectional transference of adipose fat and blood glucose from the liver, and are a major component of human skin oils. (Wikipedia) De novo biosynthesis of triglycerides is also known as the phosphatidic acid pathway, and it is mainly associated with the liver and adipose tissue. All membrane-localized enzymes are coloured dark green in the image. First, dihydroxyacetone phosphate (or glycerone phosphate) from glycolysis is used by the cytosolic enzyme glycerol-3-phosphate dehydrogenase [NAD(+)] to synthesize sn-glycerol 3-phosphate. Second, the mitochondrial outer membrane enzyme glycerol-3-phosphate acyltransferase esterifies an acyl-group to the sn-1 position of sn-glycerol 3-phosphate to form 1-acyl-sn-glycerol 3-phosphate (lysophosphatidic acid or LPA). The next three steps are localized to the endoplasmic reticulum membrane. The enzyme 1-acyl-sn-glycerol-3-phosphate acyltransferase converts LPA into phosphatidic acid (1,2-diacyl-sn-glycerol 3-phosphate) by esterifying an acyl-group to the sn-2 position of the glycerol backbone. Next, magnesium-dependent phosphatidate phosphatase catalyzes the conversion of phosphatidic acid into diacylglycerol. Last, the enzyme diacylglycerol O-acyltransferase synthesizes triacylglycerol from diacylglycerol and a fatty acyl-CoA.

## Reactions and transport
1. NADH + Dihydroxyacetone phosphate + Hydrogen Ion => NAD + Glycerol 3-phosphate; catalyst: Glycerol-3-phosphate dehydrogenase [NAD(+)], cytoplasmic (GPD1)
2. Palmityl-CoA + Glycerol 3-phosphate => Coenzyme A + LPA(16:0/0:0); catalyst: Glycerol-3-phosphate acyltransferase 1, mitochondrial (GPAM)
3. Arachidonyl-CoA + LPA(16:0/0:0) => Coenzyme A + PA(16:0/20:4(5Z,8Z,11Z,14Z)); catalyst: 1-acyl-sn-glycerol-3-phosphate acyltransferase alpha (AGPAT1)
4. Water + PA(16:0/20:4(5Z,8Z,11Z,14Z)) => DG(16:0/20:4(5Z,8Z,11Z,14Z)/0:0) + Phosphate; catalyst: Phosphatidate phosphatase LPIN1 (LPIN1)
5. DG(16:0/20:4(5Z,8Z,11Z,14Z)/0:0) + Eicosatetraenoyl-CoA => Coenzyme A + TG(16:0/20:4(5Z,8Z,11Z,14Z)/20:4(8Z,11Z,14Z,17Z)); catalyst: Diacylglycerol O-acyltransferase 1 (DGAT1)

## Linked pathways
Glycolysis via Dihydroxyacetone phosphate

## Proteins
1-acyl-sn-glycerol-3-phosphate acyltransferase alpha (AGPAT1, Q99943); Diacylglycerol O-acyltransferase 1 (DGAT1, O75907); Glycerol-3-phosphate acyltransferase 1, mitochondrial (GPAM, Q9HCL2); Glycerol-3-phosphate dehydrogenase [NAD(+)], cytoplasmic (GPD1, P21695); Phosphatidate phosphatase LPIN1 (LPIN1, Q14693)

## Metabolites
Arachidonyl-CoA; Coenzyme A; DG(16:0/20:4(5Z,8Z,11Z,14Z)/0:0); Dihydroxyacetone phosphate; Eicosatetraenoyl-CoA; Glycerol 3-phosphate; Hydrogen Ion; LPA(16:0/0:0); NAD; NADH; PA(16:0/20:4(5Z,8Z,11Z,14Z)); Palmityl-CoA; Phosphate; TG(16:0/20:4(5Z,8Z,11Z,14Z)/20:4(8Z,11Z,14Z,17Z)); Water

## References
PMID 18238778, PMID 21873652, PMID 16214399, PMID 8944226, PMID 24549054, PMID 7772607, PMID 14702039, PMID 17974005